One subsystem of Lactobacillus sp. HMSC073D04 (Tjmoutinho/Lactobacillus), a genome-scale metabolic model of Lactobacillus sp. HMSC073D04: 6 reactions and 7 genes.
The model file names no subsystems; reactions are grouped by the subsystem or pathway that their identifiers have in BiGG, VMH, KEGG or MetaCyc, so a group may be only a fragment of its pathway.

reaction | equation | compartment | EC | gene rule | PMID
L-arogenate:2-oxoglutarate aminotransferase | Oxaloacetate + Pretyrosine <=> L-Aspartate + Prephenate | cytosol | 2.6.1.57, 2.6.1.78 | 1739528_._3_._peg_._2798 or 1739528_._3_._peg_._637 | -
N-(5-Phospho-D-ribosyl)anthranilate:pyrophosphate phosphoribosyl-transferase | Anthranilate + PRPP => PPi + H+ + N-5-phosphoribosyl-anthranilate | cytosol | 2.4.2.18 | 1739528_._3_._peg_._363 | -
N-(5-Phospho-beta-D-ribosyl)anthranilate ketol-isomerase | N-5-phosphoribosyl-anthranilate <=> 1-(2-carboxyphenylamino)-1-deoxyribulose 5-phosphate | cytosol | 5.3.1.24 | 1739528_._3_._peg_._361 | -
1-(2-Carboxyphenylamino)-1-deoxy-D-ribulose-5-phosphate carboxy-lyase(cyclizing) | H+ + 1-(2-carboxyphenylamino)-1-deoxyribulose 5-phosphate => H2O + CO2 + Indoleglycerol phosphate | cytosol | 4.1.1.48 | 1739528_._3_._peg_._362 | -
(1S,2R)-1-C-(indol-3-yl)glycerol 3-phosphate D-glyceraldehyde-3-phosphate-lyase | Indoleglycerol phosphate <=> Glyceraldehyde3-phosphate + indol | cytosol | 4.1.2.8, 4.2.1.20 | 1739528_._3_._peg_._359 and 1739528_._3_._peg_._360 | -
L-serine hydro-lyase (adding indole; L-tryptophan-forming) | L-Serine + indol => H2O + L-Tryptophan | cytosol | 4.2.1.122, 4.2.1.20 | 1739528_._3_._peg_._359 and 1739528_._3_._peg_._360 | -

Subsystem: Phenylalanine, tyrosine and tryptophan biosynthesis